One subsystem of iGD1575_refined_model (diCenzo-GC/Tn-Core), a genome-scale metabolic model of an organism or community that the file does not name: 44 reactions and 32 genes.
The model file names no subsystems; reactions are grouped by the subsystem or pathway that their identifiers have in BiGG, VMH, KEGG or MetaCyc, so a group may be only a fragment of its pathway.

reaction | equation | compartment | EC | gene rule | PMID
precorrin-6Y:NADP+ oxidoreductase | NADP + Precorrin 6B ⇌ H+ + NADPH + Precorrin 6A | cytosol | 1.3.1.54 | smc03189 | -
Precorrin 5 <=> Precorrin 6X | H2O + S-Adenosyl-L-methionine + Precorrin 5 ⇌ 2 H+ + Acetate + Precorrin 6A + S-Adenosyl-homocysteine | cytosol | 2.1.1.152 | smc03194 | -
S-Adenosyl-L-methionine:precorrin-4 C20-methyltransferase | H+ + Precorrin 2 + S-Adenosyl-L-methionine ⇌ Precorrin 3A + S-Adenosyl-homocysteine | cytosol | 2.1.1.130 | smc03191 | -
rxn07589 | S-Adenosyl-L-methionine + Cobalt-precorrin 7 ⇌ CO2 + S-Adenosyl-homocysteine + Cobalt-precorrin 8 | cytosol | 2.1.1.196 | smc03188 | -
S-Adenosyl-L-methionine:1-precorrin-6Y C5,15-methyltransferase | Precorrin 6B + 2 S-Adenosyl-L-methionine ⇌ 2 H+ + CO2 + 2 S-Adenosyl-homocysteine + Precorrin 8 | cytosol | 2.1.1.132 | smc03188 or smc03188 | -
S-adenosyl-L-methionine:precorrin-4 C11 methyltransferase | S-Adenosyl-L-methionine + Precorrin 4 ⇌ H+ + S-Adenosyl-homocysteine + Precorrin 5 | cytosol | 2.1.1.133 | smc03187 | -
S-Adenosyl-L-methionine:uroporphyrin-III C-methyltransferase | 2 S-Adenosyl-L-methionine + UroporphyrinogenIII ⇌ 2 H+ + 2 S-Adenosyl-homocysteine + Precorrin 2 | cytosol | 2.1.1.107 | smc04284 | -
rxn07588 | S-Adenosyl-L-methionine + Cobalt-precorrin 6B ⇌ H+ + S-Adenosyl-homocysteine + Cobalt-precorrin 7 | cytosol | 2.1.1.-, 2.1.1.132 | smc03188 | -
cobalt-precorrin-4 methyltransferase | S-Adenosyl-L-methionine + Cobalt-precorrin 4 ⇌ Cobalt-precorrin 5 + S-Adenosyl-homocysteine | cytosol | 2.1.1.133 | smc03187 | -
S-Adenosyl-L-methionine:precorrin-3B C17-methyltransferase | Precorrin 3B + S-Adenosyl-L-methionine ⇌ 2 H+ + S-Adenosyl-homocysteine + Precorrin 4 | cytosol | 2.1.1.131 | smc03190 | -
precorrin-3B C17-methyltransferase | S-Adenosyl-L-methionine + Cobalt-precorrin 3 ⇌ H+ + S-Adenosyl-homocysteine + Cobalt-precorrin 4 | cytosol | 2.1.1.131 | smc04285 or smc03190 | -
rxn07586 | H2O + Cobalt-precorrin 5 ⇌ Acetaldehyde + H+ + Cobalt-precorrin 5B | cytosol | 3.7.1.12 | smc04285 | -
S-Adenosyl-L-methionine:uroporphyrin-III C-methyltransferase | NAD + Precorrin 2 ⇌ H+ + NADH + Sirohydrochlorin | cytosol | 1.3.1.76 | (smc01053 or smb20987 or smc04284) or (smc01053 or smb20987) | -
S-Adenosyl-L-methionine:uroporphyrin-III C-methyltransferase | 2 H+ + Siroheme ⇌ Sirohydrochlorin + Fe2+ | cytosol | 4.99.1.4 | smc01053 or smb20987 | -
Protoporphyrin ferro-lyase | Fe2+ + Protoporphyrin ⇌ 2 H+ + Heme | cytosol | 4.99.1.1 | smc04019 | -
Heme O synthase | H2O + Heme + Farnesyldiphosphate ⇌ PPi + hemeO | cytosol | 2.5.1.- | smc00450 | -
Precorrin 8X 11,12-methylmutase | H+ + Precorrin 8 ⇌ Hydrogenobyrinate | cytosol | 5.4.1.2, 5.4.99.61 | smc03192 | -
precorrin-8X methylmutase | Cobalt-precorrin 8 ⇌ Cobyrinate | cytosol | 5.4.1.2, 5.4.99.60 | smc03192 | -
rxn06979 | 2 ATP + 2 H2O + 2 L-Glutamine + Cobyrinate ⇌ 2 H+ + 2 ADP + 2 Phosphate + 2 L-Glutamate + Cob(II)yrinate diamide | cytosol | 6.3.5.11 | smc04282 | -
adenosylcobyric acid synthase (glutamine-hydrolysing) | 4 ATP + 4 H2O + 4 L-Glutamine + Adenosyl cobyrinate diamide ⇌ 4 H+ + 4 ADP + 4 Phosphate + Adenosylcobyric acid + 4 L-Glutamate | cytosol | 6.3.5.10 | smc04309 | -
adenosylcobyric acid:(R)-1-aminopropan-2-ol ligase (ADP-forming) | ATP + Adenosylcobyric acid + 1-Aminopropan-2-ol ⇌ H+ + ADP + Phosphate + Adenosyl cobinamide | cytosol | 6.3.1.10 | smc04279 | -
rxn04413 | Adenosyl cobinamide + GTP ⇌ H+ + GDP + Adenosyl cobinamide phosphate | cytosol | 2.7.1.156 | smc04305 | -
adenosylcobyric acid:(R)-1-aminopropan-2-yl phosphate ligase | ATP + Adenosylcobyric acid + (R)-1-Aminopropan-2-yl phosphate ⇌ 2 H+ + ADP + Phosphate + Adenosyl cobinamide phosphate | cytosol | 6.3.1.10 | smc04279 | -
Adenosyl cobinamide phosphate guanyltransferase | H+ + GTP + Adenosyl cobinamide phosphate ⇌ PPi + Adenosylcobinamide-GDP | cytosol | 2.7.7.62 | smc04305 | -
Adenosylcobalamin 5'-phosphate synthase | Adenosylcobinamide-GDP + alpha-Ribazole ⇌ GMP + Calomide | cytosol | 2.7.8.26 | smc04215 | -
cob(I)alamin adenosyltransferase | ATP + Cbl ⇌ Triphosphate + Calomide | cytosol | 2.5.1.17 | smc04302 or smc00731 | -
ATP:cobinamide Cobeta-adenosyltransferase | ATP + Cobinamide ⇌ Adenosyl cobinamide + Triphosphate | cytosol | 2.5.1.17 | smc04302 or smc00731 | -
ATP:cob(I)yrinic acid-a,c-diamide Cobeta-adenosyltransferase | ATP + Cob(I)yrinate diamide ⇌ Triphosphate + Adenosyl cobyrinate diamide | cytosol | 2.5.1.17 | smc04302 | -
Adenosyl cobinamide kinase | ATP + Adenosyl cobinamide ⇌ H+ + ADP + Adenosyl cobinamide phosphate | cytosol | 2.7.1.156 | smc04305 | -
cobaltochelatase | ATP + H2O + Hydrogenobyrinate diamide + Co2+ ⇌ 2 H+ + ADP + Phosphate + Cob(II)yrinate diamide | cytosol | 6.6.1.2 | smc00701 or smc00700 | -
cob(II)yrinic acid-a,c-diamide:FMN oxidoreductase | 2 Cob(II)yrinate diamide + FMNH2 ⇌ 2 H+ + FMN + 2 Cob(I)yrinate diamide | cytosol | 1.16.8.1 | smc00166 | -
Nicotinate-nucleotide:dimethylbenzimidazole | Dimethylbenzimidazole + Nicotinate ribonucleotide ⇌ H+ + Niacin + alpha-Ribazole 5'-phosphate | cytosol | 2.4.2.21 | smc04214 | -
alpha-ribazole 5-phosphate phosphatase | H2O + alpha-Ribazole 5'-phosphate → H+ + Phosphate + alpha-Ribazole | cytosol | 3.1.3.73 | unknown gene | -
5-Aminolevulinate hydro-lyase(adding 5-aminolevulinate and | 2 5-Aminolevulinate → H+ + 2 H2O + Porphobilinogen | cytosol | 4.2.1.24 | smc01766 | -
Porphobilinogen ammonia-lyase (polymerizing) | H2O + 4 Porphobilinogen → 4 NH3 + Hydroxymethylbilane | cytosol | 2.5.1.61, 4.3.1.8 | smc03231 | -
Hydroxymethylbilane hydro-lyase(cyclizing) | Hydroxymethylbilane ⇌ H2O + UroporphyrinogenIII | cytosol | 4.2.1.75 | smc03232 | -
Uroporphyrinogen-III carboxy-lyase | 4 H+ + UroporphyrinogenIII ⇌ 4 CO2 + CoproporphyrinogenIII | cytosol | 4.1.1.37 | smc02794 | -
coproporphyrinogen-III:S-adenosyl-L-methionine | 2 S-Adenosyl-L-methionine + CoproporphyrinogenIII ⇌ 2 CO2 + 2 L-Methionine + 2 5'-Deoxyadenosine + ProtoporphyrinogenIX | cytosol | 1.3.98.3, 1.3.99.22 | sma1266 | -
Coproporphyrinogen:oxygen oxidoreductase(decarboxylating) | 2 H+ + O2 + CoproporphyrinogenIII ⇌ 2 CO2 + 2 H2O + ProtoporphyrinogenIX | cytosol | 1.3.3.3 | smc00180 | -
Protoporphyrinogen-IX:oxygen oxidoreductase | 3 O2 + 2 ProtoporphyrinogenIX → 6 H2O + 2 Protoporphyrin | cytosol | 1.3.3.4 | unknown gene | -
Uroporphyrinogen I carboxy-lyase | 4 H+ + UroporphyrinogenI ⇌ 4 CO2 + CoproporphyrinogenI | cytosol | 4.1.1.37 | smc02794 | -
L-threonine-O-3-phosphate carboxy-lyase | H+ + L-Threonine phosphate → CO2 + (R)-1-Aminopropan-2-yl phosphate | cytosol | 4.1.1.81 | smc04281 | -
precorrin-6A reductase | H+ + NADPH + Cobalt-precorrin 6 ⇌ NADP + Cobalt-precorrin 6B | cytosol | 1.3.1.54 | smc03189 | -
L-Glutamyl-tRNA(Glu) synthetase | H+ + ATP + L-Glutamine + tRNA-Glu → PPi + AMP + L-Glutamyl-tRNA-Glu | cytosol | 6.1.1.17, 6.1.1.24 | smc03172 | -

Genes: smc03189, smc04285, smc04279, smc01053, smb20987, smc03191, smc03188, smc04214, smc03192, smc03194, smc01766, smc04305, smc03187, smc02794, smc04302, smc00731, smc00701, smc00700, smc04284, sma1266, smc00450, smc04281, smc04282, smc03231, smc04019, smc03190, smc04215, smc00166, smc03232, smc04309, smc00180, smc03172

Subsystem: Porphyrin and chlorophyll metabolism